Benzoate degradation in Actinobacillus succinogenes (strain ATCC 55618 / 130Z)
Subsystem of Path2Models BMID000000140364, a genome-scale metabolic model of Actinobacillus succinogenes (strain ATCC 55618 / 130Z). It holds 8 reactions and 8 genes.
The model assigns no subsystems; reactions are grouped by the KEGG pathway of their KEGG reaction, so a group may be only a fragment of its pathway. Arrows are two-way because the pipeline did not curate directions.

- CoA + 3-oxopimeloyl-CoA(5-) ⇌ acetyl-CoA(4-) + glutaryl-CoA(5-) in the intracellular. R05586 (EC 2.3.1.-), encoded by Asuc_0071.
- H(+) + NADH(2-) + acetyl-CoA(4-) ⇌ CoA + acetaldehyde + NAD(+) in the intracellular. acetaldehyde:NAD+ oxidoreductase (CoA-acetylating) (EC 1.2.1.10), encoded by Asuc_0591 or MetaCyc_GHDX_1118_MONOMER.
- H(+) + trans-glutaconyl-CoA ⇌ CO(2) + crotonoyl-CoA(4-) in the intracellular. Glutaconyl-1-CoA carboxy-lyase (EC 1.3.8.6, 4.1.1.70), encoded by MetaCyc_GHDX_319_MONOMER.
- H(+) + 2-(carboxylatomethyl)-5-oxo-2,5-dihydro-2-furoate(2-) ⇌ CO(2) + 5-oxo-4,5-dihydro-2-furylacetate in the intracellular. 4-Carboxymuconolactone carboxy-lyase (EC 4.1.1.44), encoded by Asuc_2073 or MetaCyc_GHDX_1356_MONOMER or MetaCyc_GHDX_2155_MONOMER.
- H2O + 5-oxo-4,5-dihydro-2-furylacetate ⇌ H(+) + 3-oxoadipate in the intracellular. 4-carboxymethylbut-3-en-4-olide enol-lactonohydrolase (EC 3.1.1.24), no gene assigned.
- H(+) + 3-carboxy-cis,cis-muconate(3-) ⇌ 2-(carboxylatomethyl)-5-oxo-2,5-dihydro-2-furoate(2-) in the intracellular. 2-Carboxy-2,5-dihydro-5-oxofuran-2-acetate lyase (decyclizing) (EC 5.5.1.2), no gene assigned.
- 2 H(+) + 3-carboxy-cis,cis-muconate(3-) ⇌ 3,4-dihydroxybenzoate + dioxygen in the intracellular. Protocatechuate:oxygen 3,4-oxidoreductase (decyclizing) (EC 1.13.11.3), no gene assigned.
- (3E)-2-oxohex-3-enedioate ⇌ (3E)-2-oxohex-3-enedioate in the intracellular. R03966 (EC 5.3.2.-, 5.3.2.6), encoded by Asuc_0134.